Acetobacter_nitrogenifigens_DSM_23921_SEED_model (sandialabs/RetSynth): Pyruvate metabolism
Organism: Acetobacter nitrogenifigens DSM 23921 = NBRC 105050
10 reactions and 12 genes.
The model file names no subsystems; reactions are grouped by the subsystem or pathway that their identifiers have in BiGG, VMH, KEGG or MetaCyc, so a group may be only a fragment of its pathway.

1. S Lactoylglutathione methylglyoxal lyase isomerizing, EC 4.4.1.5
   (R)-S-Lactoylglutathione <-> GSH + 2-Oxopropanal  (cytosol_0)
   Genes: kb|g.206997.CDS.39 or kb|g.206997.CDS.2722

2. (S)-lactaldehyde:NAD+ oxidoreductase, EC 1.2.1.21
   L-Lactaldehyde + H2O + NAD <-> 2 H+ + L-Lactate + NADH  (cytosol_0)
   Genes: kb|g.206997.CDS.562 or (kb|g.206997.CDS.1456 or kb|g.206997.CDS.1496)

3. (S)-Lactate:ferricytochrome-c 2-oxidoreductase, EC 1.1.2.3
   L-Lactate + 2 Cytochrome c3+ <-> 2 H+ + Pyruvate + 2 Cytochrome c2+  (cytosol_0)
   Genes: kb|g.206997.CDS.1770

4. Lactate ferricytochrome c 2 oxidoreductase, EC 1.1.2.5
   2 Cytochrome c3+ + D-Lactate <-> 2 H+ + Pyruvate + 2 Cytochrome c2+  (cytosol_0)
   Genes: kb|g.206997.CDS.1014

5. Lactate NAD oxidoreductase, EC 1.1.1.28
   NAD + D-Lactate <-> H+ + Pyruvate + NADH  (cytosol_0)
   Genes: kb|g.206997.CDS.1014

6. ATP:pyruvate,orthophosphate phosphotransferase, EC 2.7.9.1
   H+ + ATP + Pyruvate + Phosphate <-> AMP + PPi + Phosphoenolpyruvate  (cytosol_0)
   Genes: kb|g.206997.CDS.2836

7. Orthophosphate:oxaloacetate carboxyl-lyase (phosphorylating), EC 4.1.1.31
   2 H+ + Oxaloacetate + Phosphate <-> H2O + CO2 + Phosphoenolpyruvate  (cytosol_0)
   Genes: kb|g.206997.CDS.59

8. L-Malate glyoxylate-lyase (CoA-acetylating), EC 2.3.3.9
   H2O + Glyoxalate + Acetyl-CoA -> L-Malate + H+ + CoA  (cytosol_0)
   Genes: kb|g.206997.CDS.2659

9. (S)-Malate:(acceptor) oxidoreductase, EC 1.1.99.16
   L-Malate + FAD <-> Oxaloacetate + FADH2  (cytosol_0)
   Genes: kb|g.206997.CDS.2869

10. S-(2-Hydroxyacyl)glutathione hydrolase, EC 3.1.2.6
   H2O + (R)-S-Lactoylglutathione -> H+ + GSH + D-Lactate  (cytosol_0)
   Genes: kb|g.206997.CDS.570